Flavonoid, isoflavonoid, and polyphenol metabolism in Lactobacillus salivarius CECT 5713
Subsystem of AGORA2 Lactobacillus salivarius CECT 5713, a genome-scale metabolic model of Lactobacillus salivarius CECT 5713, version 2.01. It holds 16 reactions and 17 genes.
Reactions are grouped by the subsystem they have in other AGORA2 strains.

1. S-Adenosyl-L-methionine:zymosterol C-methyltransferase (AMZMT)
   S-Adenosyl-L-methionine + zymosterol ⇌ S-Adenosyl-L-homocysteine + Fecosterol + H+  (cytoplasm)
   Genes: HN6_RS03890 or WP_003700096.1

2. S-Adenosyl-L-methionine: Cycloartenol Methyltransferase (CARTNLMT)
   S-Adenosyl-L-methionine + Cycloartenol ⇌ 24-Methylenecycloartanol + S-Adenosyl-L-homocysteine + H+  (cytoplasm)
   Genes: HN6_RS03890 or WP_003700096.1

3. S-Adenosyl-L-methionine:5,7,4-trihydroxyflavone 4-O-methyltransferase (SMTHFMT)
   S-Adenosyl-L-methionine + Apigenin ⇌ Acacetin + S-Adenosyl-L-homocysteine + H+  (cytoplasm)
   Genes: HN6_RS05100 or WP_003701793.1

4. hydroxycinnamoyl-CoA:anthocyanidin 3,5-diglucoside 5-O-glucoside-6-O-hydroxycinnamoyltransferase (HCCOAHCLT)
   Caffeoyl-CoA + Pelargonidin 3,5-di-beta-D-glucoside ⇌ CoA + H+ + Pelargonidin 3-glucoside 5-caffeoylglucoside  (cytoplasm)
   Genes: HN6_RS01710

5. hydroxycinnamoyl-CoA:anthocyanidin 3,5-diglucoside 5-O-glucoside-6-O-hydroxycinnamoyltransferase (HCCOAHCMLT)
   Caffeoyl-CoA + Delphinidin 3,5-diglucoside ⇌ CoA + Delphinidin 3-glucoside 5-caffoyl-glucoside + H+  (cytoplasm)
   Genes: HN6_RS01710

6. hydroxycinnamoyl-CoA:anthocyanidin 3,5-diglucoside 5-O-glucoside-6-O-hydroxycinnamoyltransferase (HCCOAHCT)
   4-coumaroyl-CoA(4-) + Pelargonidin 3,5-di-beta-D-glucoside ⇌ Pelargonidin 3-O-beta-D-glucoside 5-O-(6-coumaroyl-beta-D-glucoside) + CoA  (cytoplasm)
   Genes: HN6_RS01710

7. hydroxycinnamoyl-CoA:anthocyanidin 3,5-diglucoside 5-O-glucoside-6-O-hydroxycinnamoyltransferase (HCLCOAHCT)
   4-coumaroyl-CoA(4-) + Delphinidin 3,5-diglucoside ⇌ Delphinidin 3-O-beta-D-glucoside 5-O-(6-coumaroyl-beta-D-glucoside) + CoA  (cytoplasm)
   Genes: HN6_RS01710

8. hydroxycinnamoyl-CoA:anthocyanidin 3,5-diglucoside 5-O-glucoside-6-O-hydroxycinnamoyltransferase (HCMLCOAHCLT)
   Caffeoyl-CoA + Cyanin ⇌ Cyanidin 3-glucoside 5-caffeoylglucoside + CoA + H+  (cytoplasm)
   Genes: HN6_RS01710

9. hydroxycinnamoyl-CoA:anthocyanidin 3,5-diglucoside 5-O-glucoside-6-O-hydroxycinnamoyltransferase (HCMLCOAHCT)
   4-coumaroyl-CoA(4-) + Cyanin ⇌ Cyanidin 3-O-beta-D-glucoside 5-O-(6-coumaroyl-beta-D-glucoside) + CoA  (cytoplasm)
   Genes: HN6_RS01710

10. (R)-mandelate:NAD+ 2-oxidoreductase (MNDLTOR)
   NAD+ + (R)-Mandelate ⇌ Benzoylformate + H+ + NADH  (cytoplasm)
   Genes: HN6_RS01690 or asd

11. (R)-(+)-Citronellal:NAD+ Oxidoreductase (RCTRNLOR)
   H2O + NAD+ + (R)-(+)-Citronellal ⇌ Citronellate + 2 H+ + NADH  (cytoplasm)
   Genes: HN6_RS01690 or asd

12. (S)-(-)-Citronellal:NAD+ Oxidoreductase (SCTRNLOR)
   H2O + NAD+ + (S)-3,7-Dimethyloct-6-enal ⇌ Citronellate + 2 H+ + NADH  (cytoplasm)
   Genes: HN6_RS01690 or asd

13. thiomorpholine-3-carboxylate:NADP+ 5,6-oxidoreductase (TMCOR)
   NADP+ + Thiomorpholine 3-carboxylate ⇌ 3,4-Dehydrothiomorpholine-3-carboxylate + H+ + NADPH  (cytoplasm)
   Genes: WP_003701090.1 or WP_003709552.1 or WP_014568714.1 or HN6_RS07980

14. thiomorpholine-3-carboxylate:NAD+ 5,6-oxidoreductase (TMRPNCOR)
   NAD+ + Thiomorpholine 3-carboxylate ⇌ 3,4-Dehydrothiomorpholine-3-carboxylate + H+ + NADH  (cytoplasm)
   Genes: WP_014568714.1 or WP_003701090.1 or WP_003709552.1 or HN6_RS07980

15. violaxanthin-neoxanthin isomerase (epoxide-opening) (VXNTHNNI)
   Violaxanthin ⇌ Neoxanthin  (cytoplasm)
   Genes: HN6_RS07950 or PTA89_RS07620 or HN6_RS06635 or WP_014568597.1 or WP_014568359.1 or HN6_RS08015

16. violaxanthin-neoxanthin isomerase (epoxide-opening) (VXTHNNXI)
   9-cis-Neoxanthin ⇌ 9-cis-Violaxanthin  (cytoplasm)
   Genes: HN6_RS08015 or WP_014568359.1 or WP_014568597.1 or PTA89_RS07620 or HN6_RS06635 or HN6_RS07950